One subsystem of AGORA2 Escherichia coli 2741950, a genome-scale metabolic model of Escherichia coli 2741950, version 2.01: 29 reactions and 36 genes.

reaction | equation | compartment | EC | gene rule | PMID
4-amino-4-deoxychorismate synthase | chorismate + L-glutamine -> 4-amino-4-deoxychorismate + L-glutamate | cytosol | 2.6.1.85 | 1116009.3.2291_22.peg or 1116009.3.3969_21.peg | -
4-aminobenzoate synthase | 4-amino-4-deoxychorismate -> 4-Aminobenzoate + H+ + Pyruvate | cytosol | 4.1.3.38 | 1116009.3.1461.peg | -
dihydropteroate synthase | 2-Amino-4-hydroxy-6-hydroxymethyl-7,8-dihydropteridine + 4-Aminobenzoate -> Dihydropteroate + H2O | cytosol | 2.5.1.15 | (WP_000764731.1 or EC2741950_RS19140) or WP_000445231.1 | -
dihydrofolate synthase | ATP + Dihydropteroate + L-glutamate -> ADP + 7,8-Dihydrofolate + H+ + phosphate | cytosol | 6.3.2.12 | 1116009.3.2831_11_19.peg | -
dihydrofolate reductase | 7,8-Dihydrofolate + NADP+ <-> Folate + NADPH | cytosol | 1.5.1.3 | EC2741950_RS10580 or (WP_000624375.1 or EC2741950_RS01775) | -
Dihydrofolate Reductase | 7,8-Dihydrofolate + H+ + NADPH <-> NADP+ + 5,6,7,8-Tetrahydrofolate | cytosol | 1.5.1.3 | 1116009.3.331_12.peg | -
5-Formyltetrahydrofolate:L-glutamate N-formiminotransferase | 5-formyltetrahydrofolate(2-) + L-glutamate <-> H+ + N-Formyl-L-glutamate + 5,6,7,8-Tetrahydrofolate | cytosol | - | EC2741950_RS26170 or WP_024181657.1 or EC2741950_RS26110 or EC2741950_RS19660 or WP_000004473.1 or WP_001300269.1 | -
TetrahydrofolateL-glutamate gamma-ligase (ADP-forming) | ATP + L-glutamate + 5,6,7,8-Tetrahydrofolate -> ADP + H+ + phosphate + Tetrahydrofolyl-[Glu](2) | cytosol | 6.3.2.17 | 1116009.3.2831_11_19.peg | -
Glutamate formiminotransferase (EC 2.1.2.5) @ Glutamate formyltransferase | 5-Formiminotetrahydrofolate + L-glutamate <-> N-Formimidoyl-L-glutamate + H+ + 5,6,7,8-Tetrahydrofolate | cytosol | 2.1.2.5 | EC2741950_RS19660 or WP_000004473.1 or WP_001300269.1 or WP_024181657.1 or EC2741950_RS26170 or EC2741950_RS26110 | -
Glycine Cleavage System | Glycine + NAD+ + 5,6,7,8-Tetrahydrofolate -> CO2 + 5,10-Methylenetetrahydrofolate + NADH + Ammonium | cytosol | 2.1.2.10 | WP_001028614.1 or EC2741950_RS15255 | -
methylenetetrahydrofolate reductase NADPH2 | 5-Methyltetrahydrofolate + NADP+ <-> 2 H+ + 5,10-Methylenetetrahydrofolate + NADPH | cytosol | 1.5.1.20 | EC2741950_RS23020 or WP_000007523.1 | -
Methylenetetrahydrofolate Dehydrogenase (NADP) | 5,10-Methylenetetrahydrofolate + NADP+ <-> 5,10-Methenyltetrahydrofolate + NADPH | cytosol | 1.5.1.5 | EC2741950_RS04430 and EC2741950_RS04430 | -
aminomethyltransferase | 5-formyltetrahydrofolate(2-) + H+ <-> H2O + 5,10-Methenyltetrahydrofolate | cytosol | - | WP_001028614.1 or EC2741950_RS15255 | -
Methenyltetrahydrofolate Cyclohydrolase | H2O + 5,10-Methenyltetrahydrofolate <-> 10-Formyltetrahydrofolate + H+ | cytosol | 3.5.4.9 | EC2741950_RS04430 and EC2741950_RS04430 | -
Folylpolyglutamate Synthetase (10Fthf) | 10-Formyltetrahydrofolate + ATP + 4 L-glutamate -> 10-formyltetrahydrofolate-[Glu](5) + ADP + 3 H2O + H+ + phosphate | cytosol | 6.3.2.17 | EC2741950_RS14415 and EC2741950_RS14415 | -
formyltetrahydrofolate deformylase | 10-Formyltetrahydrofolate + H2O -> Formate + H+ + 5,6,7,8-Tetrahydrofolate | cytosol | 3.5.1.10 | EC2741950_RS08410 or WP_000555849.1 | -
rxn03005 | N2-Formyl-N1-(5-phospho-D-ribosyl)glycinamide + 2 H+ + 5,6,7,8-Tetrahydrofolate <-> N1-(5-Phospho-D-ribosyl)glycinamide + H2O + 5,10-Methenyltetrahydrofolate | cytosol | - | EC2741950_RS15255 or WP_001028614.1 | -
dihydropteroate synthase | 2-Amino-4-hydroxy-6-hydroxymethyl-7,8-dihydropteridine diphosphate + 4-Aminobenzoate -> Dihydropteroate + Diphosphate | cytosol | 2.5.1.15 | 1116009.3.3792.peg | -
alkaline phosphatase (Dihydroneopterin) | 7,8-dihydroneopterin 3-triphosphate(4-) + 3 H2O -> Dihydroneopterin + 2 H+ + 3 phosphate | cytosol | 3.1.3.1 | WP_001351635.1 or EC2741950_RS03690 | -
dihydroneopterin aldolase | Dihydroneopterin -> 2-Amino-4-hydroxy-6-hydroxymethyl-7,8-dihydropteridine + glycolaldehyde | cytosol | 4.1.2.25 | 1116009.3.3664_7.peg | -
2-amino-4-hydroxy-6-hydroxymethyldihydropteridine diphosphokinase | 2-Amino-4-hydroxy-6-hydroxymethyl-7,8-dihydropteridine + ATP -> 2-Amino-4-hydroxy-6-hydroxymethyl-7,8-dihydropteridine diphosphate + AMP + H+ | cytosol | 2.7.6.3 | 1116009.3.426.peg | -
Meso-diaminopimelate D-dehydrogenase | meso-2,6-Diaminoheptanedioate + H2O + NADP+ <-> H+ + L-2-Amino-6-oxopimelate + NADPH + Ammonium | cytosol | 1.4.1.16 | 1116009.3.3373.peg | -
Dihydroneopterin triphosphate pyrophosphatase | 7,8-dihydroneopterin 3-triphosphate(4-) + H2O -> Dihydroneopterin monophosphate + H+ + Diphosphate | cytosol | 3.6.1.- | - | -
Dihydroneopterin monophosphate dephosphorylase | Dihydroneopterin monophosphate + H2O -> Dihydroneopterin + phosphate | cytosol | 3.6.1.- | - | -
5-Formethyltetrahydrofolate Cyclo-Ligase | 5-formyltetrahydrofolate(2-) + ATP -> ADP + 5,10-Methenyltetrahydrofolate + phosphate | cytosol | 6.3.3.2 | EC2741950_RS17380 or WP_001397747.1 | -
GTP 7, 8-8, 9-Dihydrolase | GTP + H2O -> Formamidopyrimidine nucleoside triphosphate | cytosol | 3.5.4.16 | EC2741950_RS13560 or (EC2741950_RS21635 or WP_001065718.1) | -
Formamidopyrimidine Nucleoside Triphosphate 7, 8-8, 9-Dihydrolase | Formamidopyrimidine nucleoside triphosphate + H2O -> 2,5-Diaminopyrimidine nucleoside triphosphate + Formate + H+ | cytosol | 3.5.4.16 | EC2741950_RS13560 or (WP_001065718.1 or EC2741950_RS21635) | -
GTP 7, 8-8, 9-Dihydrolase | 2,5-Diaminopyrimidine nucleoside triphosphate -> 2,5-Diamino-6-(5-triphosphoryl-3,4-trihydroxy-2-oxopentyl)- amino-4-oxopyrimidine | cytosol | 3.5.4.16 | EC2741950_RS13560 or (WP_001065718.1 or EC2741950_RS21635) | -
2-Amino-4-Hydroxy-6- (Erythro-1, 2, 3-Trihydroxypropyl) Dihydropteridine Triphosphate 7, 8-8, 9-Dihydrolase | 7,8-dihydroneopterin 3-triphosphate(4-) + H2O -> 2,5-Diamino-6-(5-triphosphoryl-3,4-trihydroxy-2-oxopentyl)- amino-4-oxopyrimidine | cytosol | 3.5.4.16 | EC2741950_RS13560 or (EC2741950_RS21635 or WP_001065718.1) | -

Subsystem: Folate metabolism